Cysteine and methionine metabolism in Microbacterium sp. Leaf179
Subsystem of Microbacterium sp. Leaf179 (dtriadis/ModelSEEDpy), a genome-scale metabolic model of Microbacterium sp. Leaf179. It holds 26 reactions and 26 genes.
The model file names no subsystems; reactions are grouped by the subsystem or pathway that their identifiers have in BiGG, VMH, KEGG or MetaCyc, so a group may be only a fragment of its pathway.

1. acetyl-CoA:L-serine O-acetyltransferase (rxn00423_c0), EC 2.3.1.30
   Acetyl-CoA + L-Serine => CoA + O-Acetyl-L-serine  (cytosol)
   Genes: ASF96_RS05890

2. O3-acetyl-L-serine:hydrogen-sulfide 2-amino-2-carboxyethyltransferase (rxn00649_c0), EC 2.5.1.47, 2.5.1.65
   H2S + O-Acetyl-L-serine => Acetate + L-Cysteine  (cytosol)
   Genes: ASF96_RS05895

3. L-Cysteine hydrogen-sulfide-lyase (deaminating; pyruvate-forming) (rxn00566_c0), EC 4.1.99.1, 4.4.1.1, 4.4.1.28
   H2O + L-Cysteine => NH3 + Pyruvate + H+ + H2S  (cytosol)
   Genes: ASF96_RS10040

4. O4-succinyl-L-homoserine:hydrogen sulfide S-(3-amino-3-carboxypropyl)transferase (rxn05957_c0), EC 2.5.1.-, 2.5.1.48
   H2S + O-Succinyl-L-homoserine => Succinate + Homocysteine  (cytosol)
   Genes: ASF96_RS00890 or ASF96_RS05580 or ASF96_RS12510

5. S-Adenosyl-L-methionine:L-homocysteine S-methyltransferase (rxn00452_c0), EC 2.1.1.10
   S-Adenosyl-L-methionine + Homocysteine => S-Adenosyl-homocysteine + L-Methionine + H+  (cytosol)
   Genes: ASF96_RS11120

6. S-Adenosyl-L-homocysteine homocysteinylribohydrolase (rxn00143_c0), EC 3.2.2.9
   H2O + S-Adenosyl-homocysteine <=> Adenine + S-Ribosylhomocysteine  (cytosol)
   Genes: ASF96_RS10765

7. Methylthioadenosine methylthioribohydrolase (rxn01021_c0), EC 3.2.2.16, 3.2.2.9
   H2O + 5-Methylthioadenosine <=> Adenine + 5-Methylthio-D-ribose  (cytosol)
   Genes: ASF96_RS10765 and ASF96_RS10765

8. S-(5-deoxy-D-ribos-5-yl)-L-homocysteine homocysteine-lyase[(4S)-4,5-dihydroxypentan-2,3-dione-forming] (rxn14169_c0), EC 4.4.1.21
   S-Ribosylhomocysteine => Homocysteine + N-(3-Oxododecanoyl)homoserine lactone  (cytosol)
   Genes: ASF96_RS13675

9. 5-Methyltetrahydropteroyltri-L-glutamate:L-homocysteine S-methyltransferase (rxn03052_c0), EC 2.1.1.14
   Homocysteine + 5-Methyltetrahydropteroyltri-L-glutamate <=> L-Methionine + Tetrahydropteroyltri-L-glutamate  (cytosol)
   Genes: ASF96_RS08990

10. ATP:L-methionine S-adenosyltransferase (rxn00126_c0), EC 2.5.1.6
   H2O + ATP + L-Methionine => Phosphate + PPi + S-Adenosyl-L-methionine + H+  (cytosol)
   Genes: ASF96_RS14160

11. S-adenosyl-L-methionine carboxy-lyase [(5-deoxy-5-adenosyl)(3-aminopropyl)methylsulfonium-forming] (rxn00127_c0), EC 4.1.1.50
   S-Adenosyl-L-methionine + H+ => CO2 + S-Adenosylmethioninamine  (cytosol)

12. S-Adenosylmethioninamine:putrescine 3-aminopropyltransferase (rxn01406_c0), EC 2.5.1.16
   Putrescine + S-Adenosylmethioninamine => H+ + 5-Methylthioadenosine + Spermidine  (cytosol)
   Genes: ASF96_RS03295

13. L-methionine:oxidized-thioredoxin S-oxidoreductase (rxn06077_c0), EC 1.8.4.13, 1.8.4.14
   H2O + L-Methionine + trdox <=> L-Methionine S-oxide + trdrd  (cytosol)
   Genes: ASF96_RS07500

14. O-acetyl-L-homoserine acetate-lyase (L-homocysteine forming) (rxn06078_c0)
   H2S2O3 + O-Acetyl-L-homoserine + trdrd => Acetate + H+ + Sulfite + Homocysteine + trdox  (cytosol)
   Genes: ASF96_RS00890 or ASF96_RS05580 or ASF96_RS12510

15. S-Adenosyl-L-homocysteine hydrolase (rxn00141_c0), EC 3.3.1.1
   H2O + S-Adenosyl-homocysteine <=> Homocysteine + Adenosine  (cytosol)
   Genes: ASF96_RS00840 or ASF96_RS16260

16. L-methionine methanethiol-lyase (deaminating;2-oxobutanoate-forming) (rxn00456_c0), EC 4.4.1.11
   H2O + L-Methionine <=> NH3 + 2-Oxobutyrate + MTTL  (cytosol)
   Genes: ASF96_RS10890

17. O-acetyl-L-homoserine:hydrogen sulfide S-(3-amino-3-carboxypropyl)transferase (rxn00952_c0), EC 2.5.1.49, 4.2.99.10
   H2S + O-Acetyl-L-homoserine => Acetate + Homocysteine  (cytosol)
   Genes: ASF96_RS00890 or ASF96_RS05580 or ASF96_RS12510

18. L-Cysteine:2-oxoglutarate aminotransferase (rxn00647_c0), EC 2.6.1.1, 2.6.1.3
   2-Oxoglutarate + L-Cysteine <=> L-Glutamate + Mercaptopyruvate  (cytosol)
   Genes: ASF96_RS06875 or ASF96_RS07805 or ASF96_RS10010 or ASF96_RS10345 or ASF96_RS12105 or ASF96_RS12915

19. L-Cysteate:2-oxoglutarate aminotransferase (rxn01757_c0), EC 2.6.1.1
   2-Oxoglutarate + L-Cysteate <=> L-Glutamate + 3-Sulfopyruvate  (cytosol)
   Genes: ASF96_RS06875 or ASF96_RS07805 or ASF96_RS10010 or ASF96_RS10345 or ASF96_RS12105 or ASF96_RS12915

20. O-Succinyl-L-homoserine succinate-lyase (adding cysteine) (rxn15395_c0), EC 2.5.1.48, 4.2.99.9
   L-Cysteine + O-Succinyl-L-homoserine => Succinate + H+ + (2R)-2-azaniumyl-4-{[(2R)-2-azaniumyl-2-carboxylatoethyl]sulfanyl}butanoate  (cytosol)
   Genes: ASF96_RS00890 or ASF96_RS05580 or ASF96_RS12510

21. S-Methyl-5-thio-D-ribulose-1-phosphate hydro-lyase (rxn05104_c0), EC 4.2.1.109
   methylthioribulose-1-phosphate => H2O + 2,3-diketo5-methylthio-1-phosphopentane  (cytosol)
   Genes: ASF96_RS15555

22. 5-(methylthio)-2,3-dioxopentyl-phosphate phosphohydrolase (isomerizing) (rxn05107_c0), EC 3.1.3.77
   H2O + 2,3-diketo5-methylthio-1-phosphopentane => Phosphate + 1,2-dihydroxy-3-keto-5-methylthiopentene  (cytosol)
   Genes: ASF96_RS15560

23. 1,2-dihydroxy-5-(methylthio)pent-1-en-3-one:oxygen oxidoreductase (formate-forming) (rxn05092_c0), EC 1.13.11.54
   O2 + 1,2-dihydroxy-3-keto-5-methylthiopentene => Formate + 2 H+ + 4-methylthio 2-oxobutyrate  (cytosol)
   Genes: ASF96_RS15550

24. 2,3-diketo-5-methylthiopentyl-1-phosphate keto---enol-isomerase (rxn05105_c0), EC 3.1.3.77, 5.3.2.5
   2,3-diketo5-methylthio-1-phosphopentane <=> 2-Hydroxy-3-keto-5-methylthiopentenyl-1-phosphate  (cytosol)
   Genes: ASF96_RS15560

25. 2-hydroxy-5-(methylthio)-3-oxopent-1-enyl phosphate phosphohydrolase (rxn05106_c0), EC 3.1.3.77, 3.1.3.87
   H2O + 2-Hydroxy-3-keto-5-methylthiopentenyl-1-phosphate => Phosphate + 1,2-dihydroxy-3-keto-5-methylthiopentene  (cytosol)
   Genes: ASF96_RS15560

26. Acetyl-CoA:L-homoserine O-acetyltransferase (rxn01303_c0), EC 2.3.1.31
   Acetyl-CoA + L-Homoserine => CoA + O-Acetyl-L-homoserine  (cytosol)
   Genes: ASF96_RS05565

Genes: ASF96_RS05890, ASF96_RS10765, ASF96_RS11120, ASF96_RS05895, ASF96_RS15555, ASF96_RS00890, ASF96_RS05580, ASF96_RS12510, ASF96_RS08990, ASF96_RS10040, ASF96_RS14160, ASF96_RS06875, ASF96_RS07805, ASF96_RS10010, ASF96_RS10345, ASF96_RS12105, ASF96_RS12915, ASF96_RS07500, ASF96_RS05565, ASF96_RS10890, ASF96_RS15550, ASF96_RS15560, ASF96_RS03295, ASF96_RS00840, ASF96_RS16260, ASF96_RS13675